# Acarbose and validamycin biosynthesis - Methanococcus maripaludis DSM 2067
KEGG pathway mmad00525
Organism: Methanococcus maripaludis DSM 2067 (Prokaryotes > Archaea > Methanobacteriota > Methanococcus)
Projected from a reference pathway through KEGG orthologs, so not all of it need apply to this organism.
Class: Metabolism > Biosynthesis of other secondary metabolites

## Reactions
- D-Glucose 1-phosphate => dTDP-glucose. dTTP + D-Glucose 1-phosphate <=> Diphosphate + dTDP-glucose (R02328, EC 2.7.7.24). Catalysed by UDP-N-acetylglucosamine diphosphorylase / glucose-1-phosphate thymidylyltransferase / UDP-N-acetylgalactosamine diphosphorylase / glucosamine-1-phosphate N-acetyltransferase / galactosamine-1-phosphate N-acetyltransferase: glmU (MMJJ_17730).
